Metabolic pathways - Segatella hominis (part 4 of 4)
KEGG pathway shoi01100
Organism: Segatella hominis (Prokaryotes > Bacteria > Bacteroidota > Segatella)
The steps and any description are KEGG's general ones. This genome's genes are matched to them by orthology.
Only part of this genome's gene assignments is listed here.

[Further reactions]
  dATP <=> dADP. dATP + Pyruvate <=> dADP + Phosphoenolpyruvate (R01138, EC 2.7.1.40). Catalysed by pyruvate kinase: pyk.
  dAMP <=> Deoxyadenosine. dAMP + H2O <=> Deoxyadenosine + Orthophosphate (R02088, EC 3.1.3.5). Catalysed by 5'/3'-nucleotidase: surE.
  dAMP <=> Deoxyadenosine. ATP + Deoxyadenosine <=> ADP + dAMP (R02089, EC 2.7.1.76). Catalysed by deoxyadenosine/deoxycytidine kinase: KUA50_004560.
  L-Methionine <=> L-Methionine S-oxide. L-Methionine + Thioredoxin disulfide + H2O <=> L-Methionine S-oxide + Thioredoxin (R02025, EC 1.8.4.14). Catalysed by L-methionine (R)-S-oxide reductase: KUA50_002585.
  1-(5'-Phosphoribosyl)-5-amino-4-imidazolecarboxamide <=> 5-Amino-4-imidazolecarboxyamide. 1-(5'-Phosphoribosyl)-5-amino-4-imidazolecarboxamide + Diphosphate <=> 5-Amino-4-imidazolecarboxyamide + 5-Phospho-alpha-D-ribose 1-diphosphate (R04378, EC 2.4.2.7). Catalysed by adenine phosphoribosyltransferase: KUA50_012215.
  IMP <=> Hypoxanthine. IMP + Diphosphate <=> Hypoxanthine + 5-Phospho-alpha-D-ribose 1-diphosphate (R01132, EC 2.4.2.8). Catalysed by hypoxanthine phosphoribosyltransferase: hpt.
  Dimethylallyl diphosphate <=> tRNA containing 6-isopentenyladenosine. Dimethylallyl diphosphate + tRNA adenine <=> Diphosphate + tRNA containing 6-isopentenyladenosine (R01122, EC 2.5.1.75). Catalysed by tRNA dimethylallyltransferase: miaA (KUA50_001580), miaA (KUA50_003365).
  2-Oxobutanoate <=> Propanoyl-CoA. 2-Oxobutanoate + CoA <=> Propanoyl-CoA + Formate (R06987, EC 2.3.1.54). Catalysed by formate C-acetyltransferase: pflB.
  D-Fructose 1-phosphate <=> Glycerone phosphate. D-Fructose 1-phosphate <=> Glycerone phosphate + D-Glyceraldehyde (R02568, EC 4.1.2.13). Catalysed by fructose-bisphosphate aldolase, class II: KUA50_014560.
  CMP <=> Cytidine. CMP + H2O <=> Cytidine + Orthophosphate (R00511, EC 3.1.3.5). Catalysed by 5'/3'-nucleotidase: surE.
  Cytidine <=> Uridine. Cytidine + H2O <=> Uridine + Ammonia (R01878, EC 3.5.4.5). Catalysed by cytidine deaminase: cdd (KUA50_006380).
  CDP <=> CMP. ATP + CMP <=> ADP + CDP (R00512, EC 2.7.4.25). Catalysed by CMP/dCMP kinase: cmk (KUA50_000115).
  dUMP <=> dCMP. dCMP + H2O <=> dUMP + Ammonia (R01663, EC 3.5.4.12). Catalysed by dCMP deaminase: KUA50_001225.
  Glutaconyl-1-CoA <=> Crotonoyl-CoA. Glutaconyl-1-CoA <=> Crotonoyl-CoA + CO2 (R03028, EC 1.3.8.6, 7.2.4.5). Catalysed by carboxybiotin decarboxylase: KUA50_005765.
  L-Serine <=> Dehydroalanine. L-Serine <=> Dehydroalanine + H2O (R00590, EC 4.3.1.17). Catalysed by L-serine dehydratase: KUA50_006435.
  L-Serine <=> 5,10-Methylenetetrahydromethanopterin. L-Serine + 5,6,7,8-Tetrahydromethanopterin <=> 5,10-Methylenetetrahydromethanopterin + Glycine + H2O (R09099, EC 2.1.2.1). Catalysed by glycine hydroxymethyltransferase: glyA.
  Hydroxyproline <=> L-1-Pyrroline-3-hydroxy-5-carboxylate. Hydroxyproline + NAD+ <=> L-1-Pyrroline-3-hydroxy-5-carboxylate + NADH + H+ (R03291, EC 1.5.1.2). Catalysed by pyrroline-5-carboxylate reductase: proC.
  Hydroxyproline <=> L-1-Pyrroline-3-hydroxy-5-carboxylate. Hydroxyproline + NADP+ <=> L-1-Pyrroline-3-hydroxy-5-carboxylate + NADPH + H+ (R03293, EC 1.5.1.2). Catalysed by pyrroline-5-carboxylate reductase: proC.
  alpha-D-Ribose 1-phosphate <=> D-Ribose 5-phosphate (R01057, EC 5.4.2.2). Catalysed by phosphoglucomutase: KUA50_006480.
  UMP <=> Uridine. UMP + H2O <=> Uridine + Orthophosphate (R00963, EC 3.1.3.5). Catalysed by 5'/3'-nucleotidase: surE.
  UMP <=> Uracil. UMP + Diphosphate <=> Uracil + 5-Phospho-alpha-D-ribose 1-diphosphate (R00966, EC 2.4.2.9). Catalysed by uracil phosphoribosyltransferase: upp (KUA50_011285).
  Thiamin diphosphate <=> Thiamin monophosphate. Thiamin diphosphate + H2O <=> Thiamin monophosphate + Orthophosphate (R00615, EC 3.6.1.-). Catalysed by ribosome biogenesis GTPase / thiamine phosphate phosphatase: rsgA.
  2-Polyprenyl-6-methoxy-1,4-benzoquinone <=> 2-Polyprenyl-3-methyl-6-methoxy-1,4-benzoquinone. 2-Polyprenyl-6-methoxy-1,4-benzoquinone + S-Adenosyl-L-methionine <=> 2-Polyprenyl-3-methyl-6-methoxy-1,4-benzoquinone + S-Adenosyl-L-homocysteine (R08774). Catalysed by demethylmenaquinone methyltransferase / 2-methoxy-6-polyprenyl-1,4-benzoquinol methylase: ubiE.
  Links Ubiquinol and Ubiquinone. 2 Ubiquinol + Oxygen + 4 H+ <=> 2 Ubiquinone + 2 H2O + 4 H+ (R11325, EC 7.1.1.7). Catalysed by cytochrome bd ubiquinol oxidase subunit I: KUA50_005875; cytochrome bd ubiquinol oxidase subunit II: cydB (KUA50_005880).
  meso-2,6-Diaminoheptanedioate <=> UDP-N-acetylmuramoyl-L-alanyl-gamma-D-glutamyl-meso-2,6-diaminopimelate. ATP + UDP-N-acetylmuramoyl-L-alanyl-D-glutamate + meso-2,6-Diaminoheptanedioate <=> ADP + Orthophosphate + UDP-N-acetylmuramoyl-L-alanyl-gamma-D-glutamyl-meso-2,6-diaminopimelate (R02788, EC 6.3.2.13). Catalysed by UDP-N-acetylmuramoyl-L-alanyl-D-glutamate--2,6-diaminopimelate ligase: KUA50_013555.
  UDP-N-acetylmuramoyl-L-alanyl-gamma-D-glutamyl-meso-2,6-diaminopimelate <=> UDP-N-acetylmuramoyl-L-alanyl-D-glutamyl-6-carboxy-L-lysyl-D-alanyl-D-alanine. ATP + UDP-N-acetylmuramoyl-L-alanyl-gamma-D-glutamyl-meso-2,6-diaminopimelate + D-Alanyl-D-alanine <=> ADP + Orthophosphate + UDP-N-acetylmuramoyl-L-alanyl-D-glutamyl-6-carboxy-L-lysyl-D-alanyl-D-alanine (R04617, EC 6.3.2.10). Catalysed by Alr-MurF fusion protein: KUA50_015385; UDP-N-acetylmuramoyl-tripeptide--D-alanyl-D-alanine ligase: murF (KUA50_013770).
  UDP-N-acetylmuramoyl-L-alanyl-D-glutamyl-6-carboxy-L-lysyl-D-alanyl-D-alanine <=> Undecaprenyl-diphospho-N-acetylmuramoyl-L-alanyl-D-glutamyl-meso-2,6-diaminopimeloyl-D-alanyl-D-alanine. UDP-N-acetylmuramoyl-L-alanyl-D-glutamyl-6-carboxy-L-lysyl-D-alanyl-D-alanine + di-trans,poly-cis-Undecaprenyl phosphate <=> UMP + Undecaprenyl-diphospho-N-acetylmuramoyl-L-alanyl-D-glutamyl-meso-2,6-diaminopimeloyl-D-alanyl-D-alanine (R05630, EC 2.7.8.13). Catalysed by phospho-N-acetylmuramoyl-pentapeptide-transferase: mraY (KUA50_013550).
  Undecaprenyl-diphospho-N-acetylmuramoyl-L-alanyl-D-glutamyl-meso-2,6-diaminopimeloyl-D-alanyl-D-alanine <=> Undecaprenyl-diphospho-N-acetylmuramoyl-(N-acetylglucosamine)-L-alanyl-D-glutamyl-meso-2,6-diaminopimeloyl-D-alanyl-D-alanine. Undecaprenyl-diphospho-N-acetylmuramoyl-L-alanyl-D-glutamyl-meso-2,6-diaminopimeloyl-D-alanyl-D-alanine + UDP-N-acetyl-alpha-D-glucosamine <=> Undecaprenyl-diphospho-N-acetylmuramoyl-(N-acetylglucosamine)-L-alanyl-D-glutamyl-meso-2,6-diaminopimeloyl-D-alanyl-D-alanine + UDP (R05032, EC 2.4.1.227). Catalysed by UDP-N-acetylglucosamine--N-acetylmuramyl-(pentapeptide) pyrophosphoryl-undecaprenol N-acetylglucosamine transferase: murG (KUA50_013535).
  Sucrose <=> D-Glucose + D-Fructose. Sucrose + H2O <=> D-Fructose + D-Glucose (R00801, EC 3.2.1.20). Catalysed by alpha-glucosidase: KUA50_011875.
  Cellobiose <=> D-Glucose. Cellobiose + H2O <=> 2 D-Glucose (R00306, EC 3.2.1.21). Catalysed by beta-glucosidase: bglX, xyl3A.
  Cellodextrin <=> Cellobiose. Cellodextrin + (n-2) H2O <=> (n-2) D-Glucose + Cellobiose (R02887, EC 3.2.1.21). Catalysed by beta-glucosidase: bglX, xyl3A.
  beta-D-Glucoside <=> D-Glucose. beta-D-Glucoside + H2O <=> D-Glucose + ROH (R03527, EC 3.2.1.21). Catalysed by beta-glucosidase: bglX, xyl3A.
  L-Xylulose <=> L-Xylulose 1-phosphate. ATP + L-Xylulose <=> ADP + L-Xylulose 1-phosphate (R01902, EC 2.7.1.5). Catalysed by rhamnulokinase: rhaB (KUA50_001810).
  L-Xylulose 1-phosphate <=> Glycolaldehyde. L-Xylulose 1-phosphate <=> Glycerone phosphate + Glycolaldehyde (R01785, EC 4.1.2.19). Catalysed by rhamnulose-1-phosphate aldolase: rhaD (KUA50_001745).
  L-Arabinose <=> L-Ribulose (R01761, EC 5.3.1.4). Catalysed by L-arabinose isomerase: araA (KUA50_006250).
  Nicotinate D-ribonucleotide <=> Deamino-NAD+. Deamino-NAD+ + H2O <=> AMP + Nicotinate D-ribonucleotide (R03004, EC 3.6.1.22). Catalysed by NAD+ diphosphatase: nudC (KUA50_002920).
  Nicotinate D-ribonucleotide <=> Nicotinate D-ribonucleoside. Nicotinate D-ribonucleotide + H2O <=> Nicotinate D-ribonucleoside + Orthophosphate (R03346, EC 3.1.3.5). Catalysed by 5'/3'-nucleotidase: surE.
  dGDP <=> dGTP. dGTP + Pyruvate <=> dGDP + Phosphoenolpyruvate (R01858, EC 2.7.1.40). Catalysed by pyruvate kinase: pyk.
  dGDP <=> dGMP. ATP + dGMP <=> ADP + dGDP (R02090, EC 2.7.4.8). Catalysed by guanylate kinase: gmk.
  dCDP <=> dCMP. ATP + dCMP <=> ADP + dCDP (R01665, EC 2.7.4.25). Catalysed by CMP/dCMP kinase: cmk.
  L-Alanine <=> Pyruvate. L-Alanine + NAD+ + H2O <=> Pyruvate + Ammonia + NADH + H+ (R00396, EC 1.4.1.1). Catalysed by alanine dehydrogenase: ald (KUA50_006890).
  L-Alanine <=> D-Alanine (R00401, EC 5.1.1.1). Catalysed by Alr-MurF fusion protein: KUA50_015385.
  Indole <=> L-Tryptophan. L-Serine + Indole <=> L-Tryptophan + H2O (R00674, EC 4.2.1.20). Catalysed by tryptophan synthase alpha chain: trpA; tryptophan synthase beta chain: trpB.
  O-Phospho-L-serine <=> L-Cysteine. O-Phospho-L-serine + Hydrogen sulfide <=> L-Cysteine + Orthophosphate (R07274, EC 2.5.1.47). Catalysed by cysteine synthase: cysK.
  Thymidine <=> dTMP. dTMP + H2O <=> Thymidine + Orthophosphate (R01569, EC 3.1.3.5). Catalysed by 5'/3'-nucleotidase: surE.
  HCO3- <=> CO2. HCO3- + H+ <=> CO2 + H2O (R10092, EC 4.2.1.1). Catalysed by carbonic anhydrase: KUA50_016645.
  Maltose <=> D-Glucose. Maltose + H2O <=> 2 D-Glucose (R00028, EC 3.2.1.20). Catalysed by alpha-glucosidase: KUA50_011875.
  Maltose <=> D-Glucose. Amylose + n D-Glucose <=> n Maltose (R05196, EC 2.4.1.25). Catalysed by 4-alpha-glucanotransferase: KUA50_009935.
  Naringenin <=> Naringenin 7-O-beta-D-glucoside. Naringenin 7-O-beta-D-glucoside + H2O <=> Naringenin + beta-D-Glucose (R13081, EC 3.2.1.21). Catalysed by beta-glucosidase: bglX, xyl3A.
  (S)-4-Hydroxymandelonitrile <=> Dhurrin. Dhurrin + H2O <=> (S)-4-Hydroxymandelonitrile + beta-D-Glucose (R10035, EC 3.2.1.21). Catalysed by beta-glucosidase: bglX, xyl3A.
  Propanoate <=> Propanoyl-CoA. ATP + Propanoate + CoA <=> AMP + Diphosphate + Propanoyl-CoA (R00925, EC 6.2.1.1). Catalysed by acetyl-CoA synthetase: KUA50_013995.
  Propanoate <=> Propanoyl phosphate. ATP + Propanoate <=> ADP + Propanoyl phosphate (R01353, EC 2.7.2.1). Catalysed by acetate kinase: KUA50_013790.
  D-Tagatose 6-phosphate <=> D-Tagatose 1,6-bisphosphate. D-Tagatose 6-phosphate + ATP <=> D-Tagatose 1,6-bisphosphate + ADP (R03236, EC 2.7.1.11). Catalysed by 6-phosphofructokinase 1: pfkA.
  D-Tagatose 6-phosphate <=> D-Tagatose 1,6-bisphosphate. CTP + D-Tagatose 6-phosphate <=> CDP + D-Tagatose 1,6-bisphosphate (R03237, EC 2.7.1.11). Catalysed by 6-phosphofructokinase 1: pfkA.
  D-Tagatose 6-phosphate <=> D-Tagatose 1,6-bisphosphate. UTP + D-Tagatose 6-phosphate <=> UDP + D-Tagatose 1,6-bisphosphate (R03238, EC 2.7.1.11). Catalysed by 6-phosphofructokinase 1: pfkA.
  D-Tagatose 6-phosphate <=> D-Tagatose 1,6-bisphosphate. ITP + D-Tagatose 6-phosphate <=> IDP + D-Tagatose 1,6-bisphosphate (R03239, EC 2.7.1.11). Catalysed by 6-phosphofructokinase 1: pfkA.
  N1-[(S)-3-amino-3-carboxypropyl]agmatine <=> N1-(3-Aminopropyl)agmatine. N1-[(S)-3-amino-3-carboxypropyl]agmatine <=> N1-(3-Aminopropyl)agmatine + CO2 (R13284, EC 4.1.1.127). Catalysed by carboxyaminopropylagmatine decarboxylase: nspC (KUA50_006120).
  3,4-Dihydroxymandelaldehyde <=> 3,4-Dihydroxyphenylethyleneglycol. 3,4-Dihydroxyphenylethyleneglycol + NAD+ <=> 3,4-Dihydroxymandelaldehyde + NADH + H+ (R04880, EC 1.1.1.1). Catalysed by alcohol dehydrogenase: KUA50_016545.
  Galactitol <=> Galactitol 1-phosphate. Galactitol + Protein N(pi)-phospho-L-histidine <=> Galactitol 1-phosphate + Protein histidine (R05570, EC 2.7.1.200). Catalysed by galactitol PTS system EIIC component: KUA50_015390.
  D-Galactose <=> D-Tagatose (R13545, EC 5.3.1.4). Catalysed by L-arabinose isomerase: araA.
  UDP-L-arabinose <=> UDP-L-arabinofuranose (R09009, EC 5.4.99.9). Catalysed by UDP-galactopyranose mutase: glf.
  Lactose <=> alpha-D-Glucose + D-Galactose. Lactose + H2O <=> alpha-D-Glucose + D-Galactose (R01678, EC 3.2.1.23). Catalysed by beta-galactosidase: KUA50_001405, KUA50_001865, KUA50_011720, KUA50_013710.
  Raffinose <=> Sucrose. Raffinose + H2O <=> D-Galactose + Sucrose (R01103, EC 3.2.1.22). Catalysed by alpha-galactosidase: KUA50_011580.
  Melibiose <=> D-Glucose. Melibiose + H2O <=> D-Galactose + D-Glucose (R01101, EC 3.2.1.22). Catalysed by alpha-galactosidase: KUA50_011580.
  D-Gal alpha 1->6D-Gal alpha 1->6D-Glucose <=> D-Galactose. D-Gal alpha 1->6D-Gal alpha 1->6D-Glucose + H2O <=> D-Galactose + Melibiose (R05549, EC 3.2.1.22). Catalysed by alpha-galactosidase: KUA50_011580.
  Raffinose <=> Stachyose. Stachyose + H2O <=> Raffinose + D-Galactose (R03634, EC 3.2.1.22). Catalysed by alpha-galactosidase: KUA50_011580.
  Ethylene glycol <=> Glycolaldehyde. Ethylene glycol + NAD+ <=> Glycolaldehyde + NADH + H+ (R01781, EC 1.1.1.77). Catalysed by lactaldehyde reductase: fucO (KUA50_006175).
  Lactosylceramide <=> Globotriaosylceramide. H2O + Globotriaosylceramide <=> D-Galactose + Lactosylceramide (R05961, EC 3.2.1.22). Catalysed by alpha-galactosidase: KUA50_011580.
  5-Dehydro-4-deoxy-D-glucuronate <=> (4S)-4,6-Dihydroxy-2,5-dioxohexanoate (R04383, EC 5.3.1.17). Catalysed by 4-deoxy-L-threo-5-hexosulose-uronate ketol-isomerase: kduI (KUA50_011155), kduI (KUA50_015395).
  Cardiolipin <=> Phosphatidylglycerol. 2 Phosphatidylglycerol <=> Cardiolipin + Glycerol (R07390, EC 2.7.8.-). Catalysed by cardiolipin synthase A/B: cls (KUA50_008675).
  D-Glucose 6-phosphate <=> 1D-myo-Inositol 3-phosphate (R07324, EC 5.5.1.4). Catalysed by myo-inositol-1-phosphate synthase: KUA50_014075.
  Lactosylceramide <=> Glucosylceramide. Lactosylceramide + H2O <=> Glucosylceramide + D-Galactose (R03355, EC 3.2.1.23). Catalysed by beta-galactosidase: KUA50_001405, KUA50_001865, KUA50_011720, KUA50_013710.
  Glutathione disulfide <=> Glutathione. Hydrogen peroxide + 2 Glutathione <=> Glutathione disulfide + 2 H2O (R00274, EC 1.11.1.9). Catalysed by glutathione peroxidase: KUA50_007245.
  4-Hydroxy-2-oxoglutarate <=> Glyoxylate. 4-Hydroxy-2-oxoglutarate <=> Pyruvate + Glyoxylate (R00470, EC 4.1.3.42). Catalysed by 2-dehydro-3-deoxyphosphogluconate aldolase / (4S)-4-hydroxy-2-oxoglutarate aldolase: KUA50_002970.
  L-Asparagine <=> L-Aspartate. ATP + L-Aspartate + Ammonia <=> AMP + Diphosphate + L-Asparagine (R00483, EC 6.3.1.1). Catalysed by aspartate--ammonia ligase: asnA (KUA50_007310).
  L-Asparagine <=> L-Aspartate. ATP + L-Aspartate + L-Glutamine + H2O <=> AMP + Diphosphate + L-Asparagine + L-Glutamate (R00578, EC 6.3.5.4). Catalysed by asparagine synthase (glutamine-hydrolysing): asnB (KUA50_008970).
  Ethanol <=> Acetaldehyde. Ethanol + NAD+ <=> Acetaldehyde + NADH + H+ (R00754, EC 1.1.1.1). Catalysed by alcohol dehydrogenase: KUA50_016545.
  O-Acetyl-L-homoserine <=> L-Homocysteine. O-Acetyl-L-homoserine + Hydrogen sulfide <=> L-Homocysteine + Acetate (R01287, EC 2.5.1.49). Catalysed by O-acetylhomoserine (thiol)-lyase: KUA50_003225, KUA50_005695, KUA50_009065.
  Deoxycytidine <=> dCMP. dCMP + H2O <=> Deoxycytidine + Orthophosphate (R01664, EC 3.1.3.5). Catalysed by 5'/3'-nucleotidase: surE.
  Deoxycytidine <=> dCMP. ATP + Deoxycytidine <=> ADP + dCMP (R01666, EC 2.7.1.74). Catalysed by deoxyadenosine/deoxycytidine kinase: KUA50_004560.
  (R)-S-Lactoylglutathione <=> (R)-Lactate. (R)-S-Lactoylglutathione + H2O <=> Glutathione + (R)-Lactate (R01736, EC 3.1.2.6). Catalysed by hydroxyacylglutathione hydrolase: KUA50_004795.
  O-Acetyl-L-homoserine <=> L-Homoserine. Acetyl-CoA + L-Homoserine <=> CoA + O-Acetyl-L-homoserine (R01776, EC 2.3.1.31). Catalysed by homoserine O-succinyltransferase/O-acetyltransferase: metA.
  O-Acetyl-L-homoserine <=> L-Homocysteine. O-Acetyl-L-homoserine + Thiosulfate + Thioredoxin + H+ <=> L-Homocysteine + Sulfite + Thioredoxin disulfide + Acetate (R02026). Catalysed by O-acetylhomoserine (thiol)-lyase: KUA50_003225, KUA50_005695, KUA50_009065.
  Propane-1,2-diol <=> (S)-Lactaldehyde. Propane-1,2-diol + NAD+ <=> (S)-Lactaldehyde + NADH + H+ (R02257, EC 1.1.1.77). Catalysed by lactaldehyde reductase: fucO.
  Nicotinamide-beta-riboside <=> Nicotinamide D-ribonucleotide. Nicotinamide D-ribonucleotide + H2O <=> Nicotinamide-beta-riboside + Orthophosphate (R02323, EC 3.1.3.5). Catalysed by 5'/3'-nucleotidase: surE.
  Nicotinamide D-ribonucleotide <=> NAD+. NAD+ + H2O <=> AMP + Nicotinamide D-ribonucleotide (R00103, EC 3.6.1.22). Catalysed by NAD+ diphosphatase: nudC.
  Nicotinamide D-ribonucleotide <=> NAD+. ATP + Nicotinamide D-ribonucleotide <=> Diphosphate + NAD+ (R00137, EC 2.7.7.18). Catalysed by nicotinate-nucleotide adenylyltransferase: nadD.
  L-Rhamnose <=> L-Rhamnulose (R02437, EC 5.3.1.14). Catalysed by L-rhamnose isomerase: KUA50_001805.
  L-Rhamnulose <=> L-Rhamnulose 1-phosphate. ATP + L-Rhamnulose <=> ADP + L-Rhamnulose 1-phosphate (R03014, EC 2.7.1.5). Catalysed by rhamnulokinase: rhaB.
  L-Rhamnulose 1-phosphate <=> Glycerone phosphate. L-Rhamnulose 1-phosphate <=> Glycerone phosphate + (S)-Lactaldehyde (R02263, EC 4.1.2.19). Catalysed by rhamnulose-1-phosphate aldolase: rhaD.
  Deoxycytidine <=> Deoxyuridine. Deoxycytidine + H2O <=> Deoxyuridine + Ammonia (R02485, EC 3.5.4.5). Catalysed by cytidine deaminase: cdd.
  Deoxyuridine <=> dUMP. dUMP + H2O <=> Deoxyuridine + Orthophosphate (R02102, EC 3.1.3.5). Catalysed by 5'/3'-nucleotidase: surE.
  Deoxyuridine <=> Uracil. Deoxyuridine + Orthophosphate <=> Uracil + 2-Deoxy-D-ribose 1-phosphate (R02484, EC 2.4.2.3). Catalysed by uridine phosphorylase: KUA50_004450.
  2-Deoxy-D-ribose 5-phosphate <=> D-Glyceraldehyde 3-phosphate. 2-Deoxy-D-ribose 5-phosphate <=> D-Glyceraldehyde 3-phosphate + Acetaldehyde (R01066, EC 4.1.2.4). Catalysed by deoxyribose-phosphate aldolase: deoC (KUA50_012190).
  3-Oxoacyl-[acyl-carrier protein] <=> (3R)-3-Hydroxyacyl-[acyl-carrier protein]. (3R)-3-Hydroxyacyl-[acyl-carrier protein] + NADP+ <=> 3-Oxoacyl-[acyl-carrier protein] + NADPH + H+ (R02767, EC 1.1.1.100). Catalysed by 3-oxoacyl-[acyl-carrier protein] reductase: fabG.
  UDP-N-acetylmuramoyl-L-alanine <=> UDP-N-acetylmuramoyl-L-alanyl-D-glutamate. ATP + UDP-N-acetylmuramoyl-L-alanine + D-Glutamate <=> ADP + Orthophosphate + UDP-N-acetylmuramoyl-L-alanyl-D-glutamate (R02783, EC 6.3.2.9). Catalysed by UDP-N-acetylmuramoylalanine--D-glutamate ligase: murD (KUA50_013545).
  UDP-N-acetylmuramoyl-L-alanyl-gamma-D-glutamyl-L-lysine <=> UDPMurNAc(oyl-L-Ala-D-gamma-Glu-L-Lys-D-Ala-D-Ala). ATP + UDP-N-acetylmuramoyl-L-alanyl-gamma-D-glutamyl-L-lysine + D-Alanyl-D-alanine <=> ADP + Orthophosphate + UDPMurNAc(oyl-L-Ala-D-gamma-Glu-L-Lys-D-Ala-D-Ala) (R04573, EC 6.3.2.10). Catalysed by Alr-MurF fusion protein: KUA50_015385; UDP-N-acetylmuramoyl-tripeptide--D-alanyl-D-alanine ligase: murF.
  UDPMurNAc(oyl-L-Ala-D-gamma-Glu-L-Lys-D-Ala-D-Ala) <=> MurAc(oyl-L-Ala-D-gamma-Glu-L-Lys-D-Ala-D-Ala)-diphospho-undecaprenol. UDPMurNAc(oyl-L-Ala-D-gamma-Glu-L-Lys-D-Ala-D-Ala) + di-trans,poly-cis-Undecaprenyl phosphate <=> UMP + MurAc(oyl-L-Ala-D-gamma-Glu-L-Lys-D-Ala-D-Ala)-diphospho-undecaprenol (R05629, EC 2.7.8.13). Catalysed by phospho-N-acetylmuramoyl-pentapeptide-transferase: mraY.
  MurAc(oyl-L-Ala-D-gamma-Glu-L-Lys-D-Ala-D-Ala)-diphospho-undecaprenol <=> Undecaprenyl-diphospho-N-acetylmuramoyl-(N-acetylglucosamine)-L-alanyl-gamma-D-glutamyl-L-lysyl-D-alanyl-D-alanine. MurAc(oyl-L-Ala-D-gamma-Glu-L-Lys-D-Ala-D-Ala)-diphospho-undecaprenol + UDP-N-acetyl-alpha-D-glucosamine <=> Undecaprenyl-diphospho-N-acetylmuramoyl-(N-acetylglucosamine)-L-alanyl-gamma-D-glutamyl-L-lysyl-D-alanyl-D-alanine + UDP (R05662, EC 2.4.1.227). Catalysed by UDP-N-acetylglucosamine--N-acetylmuramyl-(pentapeptide) pyrophosphoryl-undecaprenol N-acetylglucosamine transferase: murG.
  Pantetheine <=> Pantetheine 4'-phosphate. ATP + Pantetheine <=> ADP + Pantetheine 4'-phosphate (R02971, EC 2.7.1.33). Catalysed by type II pantothenate kinase: coaW.
  UDP-N-acetylmuramoyl-L-alanine <=> UDP-N-acetylmuramate. ATP + UDP-N-acetylmuramate + L-Alanine <=> ADP + Orthophosphate + UDP-N-acetylmuramoyl-L-alanine (R03193, EC 6.3.2.8). Catalysed by UDP-N-acetylmuramate--alanine ligase: murC (KUA50_013530).
  3'-AMP <=> Adenosine. 3'-AMP + H2O <=> Adenosine + Orthophosphate (R01562, EC 3.1.3.6). Catalysed by 5'/3'-nucleotidase: surE.
  3'-UMP <=> Uridine. 3'-UMP + H2O <=> Uridine + Orthophosphate (R01877, EC 3.1.3.6). Catalysed by 5'/3'-nucleotidase: surE.
  Carbamate <=> Carbamoyl phosphate. ATP + Carbamate <=> ADP + Carbamoyl phosphate (R01395, EC 6.3.5.5). Catalysed by carbamoyl-phosphate synthase large subunit: carB; carbamoyl-phosphate synthase small subunit: carA.
  D-Allose 6-phosphate <=> D-Allulose 6-phosphate (R09030, EC 5.3.1.6). Catalysed by ribose 5-phosphate isomerase B: rpiB.
  Glutaminyl-tRNA <=> L-Glutamine. ATP + L-Glutamine + tRNA(Gln) <=> AMP + Diphosphate + Glutaminyl-tRNA (R03652, EC 6.1.1.18). Catalysed by glutaminyl-tRNA synthetase: KUA50_004515.
  3'-CMP <=> Cytidine. 3'-CMP + H2O <=> Cytidine + Orthophosphate (R02370, EC 3.1.3.6). Catalysed by 5'/3'-nucleotidase: surE.
  alpha-D-Galactosyl-(1->4)-beta-D-galactosyl-(1->4)-beta-D-glucosyl-(1<->1)-ceramide <=> Lactosylceramide. alpha-D-Galactosyl-(1->4)-beta-D-galactosyl-(1->4)-beta-D-glucosyl-(1<->1)-ceramide + H2O <=> D-Galactose + Lactosylceramide (R03618, EC 3.2.1.22). Catalysed by alpha-galactosidase: KUA50_011580.
  L-Selenocystathionine <=> Selenohomocysteine. L-Selenocystathionine + H2O <=> Selenohomocysteine + Ammonia + Pyruvate (R04941, EC 4.4.1.13). Catalysed by cysteine-S-conjugate beta-lyase: KUA50_005690, KUA50_014220.
  Selenohomocysteine <=> L-Selenomethionine. Selenohomocysteine + 5-Methyltetrahydropteroyltri-L-glutamate <=> L-Selenomethionine + Tetrahydropteroyltri-L-glutamate (R09365, EC 2.1.1.13). Catalysed by 5-methyltetrahydrofolate--homocysteine methyltransferase: metH.
  L-Selenomethionine <=> Selenomethionyl-tRNA(Met). ATP + L-Selenomethionine + tRNA(Met) <=> AMP + Diphosphate + Selenomethionyl-tRNA(Met) (R04773, EC 6.1.1.10). Catalysed by methionyl-tRNA synthetase: metG (KUA50_010825).
  Guanosine 3'-phosphate <=> Guanosine. Guanosine 3'-phosphate + H2O <=> Guanosine + Orthophosphate (R02148, EC 3.1.3.6). Catalysed by 5'/3'-nucleotidase: surE.
  trans-3-Chloroallyl aldehyde <=> trans-3-Chloro-2-propene-1-ol. trans-3-Chloro-2-propene-1-ol + NAD+ <=> trans-3-Chloroallyl aldehyde + NADH + H+ (R05233, EC 1.1.1.1). Catalysed by alcohol dehydrogenase: KUA50_016545.
  cis-3-Chloroallyl aldehyde <=> cis-3-Chloro-2-propene-1-ol. cis-3-Chloro-2-propene-1-ol + NAD+ <=> cis-3-Chloroallyl aldehyde + NADH + H+ (R05234, EC 1.1.1.1). Catalysed by alcohol dehydrogenase: KUA50_016545.
  Linamarin <=> Acetone cyanohydrin. Linamarin + H2O <=> Acetone cyanohydrin + beta-D-Glucose (R10040, EC 3.2.1.21). Catalysed by beta-glucosidase: bglX, xyl3A.
  (S)-2-Aminobutanoate <=> 2-Oxobutanoate. (S)-2-Aminobutanoate + 2-Oxoglutarate <=> 2-Oxobutanoate + L-Glutamate (R10991, EC 2.6.1.42). Catalysed by branched-chain amino acid aminotransferase: KUA50_000675.
  Daidzin <=> Daidzein. Daidzin + H2O <=> Daidzein + beta-D-Glucose (R13051, EC 3.2.1.21). Catalysed by beta-glucosidase: bglX, xyl3A.
  Acyl-[acyl-carrier protein] + Malonyl-[acyl-carrier protein] <=> 3-Oxoacyl-[acyl-carrier protein] + CO2 + Acyl-carrier protein (R02768, EC 2.3.1.179). Catalysed by 3-oxoacyl-[acyl-carrier-protein] synthase II: fabF.

[Other genes on the map]
  atpF (KUA50_004910): F-type H+-transporting ATPase subunit b [K02109]
  atpE (KUA50_004915): F-type H+-transporting ATPase subunit c [K02110]
  atpA (KUA50_004900): F-type H+/Na+-transporting ATPase subunit alpha [K02111; EC 7.1.2.2, 7.2.2.1]
  atpD (KUA50_004935): F-type H+/Na+-transporting ATPase subunit beta [K02112; EC 7.1.2.2, 7.2.2.1]
  atpC (KUA50_004930): F-type H+-transporting ATPase subunit epsilon [K02114]
  mtgA (KUA50_003565): peptidoglycan glycosyltransferase [K03814; EC 2.4.99.28]
  mrdA (KUA50_014960): penicillin-binding protein 2 [K05515; EC 3.4.16.4]
  dacB (KUA50_001360): serine-type D-Ala-D-Ala carboxypeptidase/endopeptidase (penicillin-binding protein 4) [K07259; EC 3.4.16.4, 3.4.21.-]

[Modules complete in this genome]
  Lysine biosynthesis, DAP dehydrogenase pathway, aspartate => lysine (M00526)
  Lysine biosynthesis, DAP aminotransferase pathway, aspartate => lysine (M00527)
  Valine/isoleucine biosynthesis, pyruvate => valine / 2-oxobutanoate => isoleucine (M00019)
  Cysteine biosynthesis, serine => cysteine (M00021)
  Tryptophan biosynthesis, chorismate => tryptophan (M00023)
  Riboflavin biosynthesis, plants and bacteria, GTP => riboflavin/FMN/FAD (M00125)
  Histidine biosynthesis, PRPP => histidine (M00026)
  beta-Oxidation, acyl-CoA synthesis (M00086)
  CMP-KDO biosynthesis, ribulose-5P => CMP-KDO (M00063)
  C1-unit interconversion, prokaryotes (M00140)
  Citrate cycle, first carbon oxidation, oxaloacetate => 2-oxoglutarate (M00010)
  Coenzyme A biosynthesis, pantothenate => CoA (M00120)
  Isoleucine biosynthesis, pyruvate => 2-oxobutanoate (M00535)
  Isoleucine biosynthesis, threonine => 2-oxobutanoate => isoleucine (M00570)
  F-type ATPase, prokaryotes and chloroplasts (M00157)
  Phosphate acetyltransferase-acetate kinase pathway, acetyl-CoA => acetate (M00579)
  Leucine biosynthesis, 2-oxoisovalerate => 2-oxoisocaproate (M00432)
  Fatty acid biosynthesis, elongation (M00083)
  Pyruvate oxidation, pyruvate => acetyl-CoA (M00307)
  Phosphatidylethanolamine (PE) biosynthesis, PA => PS => PE (M00093)
  CAM (Crassulacean acid metabolism), light (M00169)
  Glycogen degradation, glycogen => glucose-6P (M00855)
  dTDP-L-Rha biosynthesis, Glc-1P => dTDP-L-Rha (M00793)
  Pyridoxal phosphate biosynthesis, R5P + glyceraldehyde-3P + glutamine => pyridoxal-P (M00916)
  UDP-Galf biosynthesis, UDP-Glc => UDP-Galf (M01004)
  GDP-Man biosynthesis, Fru-6P => GDP-Man (M01000)

[Related pathways]
  Glycolysis / Gluconeogenesis; Citrate cycle (TCA cycle); Pentose phosphate pathway; Pentose and glucuronate interconversions; Fructose and mannose metabolism; Galactose metabolism; Ascorbate and aldarate metabolism; Fatty acid biosynthesis; Fatty acid degradation; Ubiquinone and other terpenoid-quinone biosynthesis; Oxidative phosphorylation; Arginine biosynthesis; Purine metabolism; Pyrimidine metabolism; Alanine, aspartate and glutamate metabolism; Glycine, serine and threonine metabolism; Monobactam biosynthesis; Cysteine and methionine metabolism; Valine, leucine and isoleucine degradation; Valine, leucine and isoleucine biosynthesis; Lysine biosynthesis; Arginine and proline metabolism; Histidine metabolism; Tyrosine metabolism; Phenylalanine metabolism; Phenylalanine, tyrosine and tryptophan biosynthesis; Novobiocin biosynthesis; beta-Alanine metabolism; Taurine and hypotaurine metabolism; Selenocompound metabolism; Cyanoamino acid metabolism; D-Amino acid metabolism; Glutathione metabolism; Starch and sucrose metabolism; Other glycan degradation; Amino sugar and nucleotide sugar metabolism; Streptomycin biosynthesis; Polyketide sugar unit biosynthesis; Acarbose and validamycin biosynthesis; Lipopolysaccharide biosynthesis; O-Antigen nucleotide sugar biosynthesis; Exopolysaccharide biosynthesis; Peptidoglycan biosynthesis; Teichoic acid biosynthesis; Glycerolipid metabolism; Glycerophospholipid metabolism; Sphingolipid metabolism; Pyruvate metabolism; Chloroalkane and chloroalkene degradation; Naphthalene degradation; Glyoxylate and dicarboxylate metabolism; Propanoate metabolism; Butanoate metabolism; C5-Branched dibasic acid metabolism; One carbon pool by folate; Methane metabolism; Thiamine metabolism; Riboflavin metabolism; Vitamin B6 metabolism; Nicotinate and nicotinamide metabolism; Pantothenate and CoA biosynthesis; Biotin metabolism; Folate biosynthesis; Porphyrin metabolism; Terpenoid backbone biosynthesis; Nitrogen metabolism; Sulfur metabolism; Degradation of flavonoids; Biosynthesis of various plant secondary metabolites
